blankName (saracardoso/Metabolic_Models): Amino sugar and nucleotide sugar metabolism
Organism: Homo sapiens
32 reactions and 31 genes.

1. MAR03986
   2 chitin-component + H2O => chitobiose  (extracellular)
   Genes: CHIT1 or CHIA
   Evidence: PMID 17267599 Closed in the default model.

2. MAR03988, EC 3.2.1.52
   chitobiose + H2O => 2 N-acetylglucosamine  (lysosome)
   Genes: HEXB or HEXD or HEXA
   Evidence: PMID 10481922, 2423070, 6219664, 758959

3. MAR04124, EC 4.1.1.35
   H+ + UDP-glucuronate => CO2 + UDP-xylose  (endoplasmic reticulum)
   Genes: UXS1
   Evidence: PMID 11877387

4. MAR04494, EC 2.7.1.1
   ATP + glucosamine => ADP + glucosamine-6-phosphate + H+  (cytosol)
   Genes: GCK or HKDC1 or HK1 or HK2 or HK3
   Evidence: PMID 16906315, 7061426, 7150652, 8717435 Closed in the default model.

5. MAR04299, EC 3.5.99.6
   glucosamine-6-phosphate + H2O => fructose-6-phosphate + H+ + NH3  (cytosol)
   Genes: GNPDA1 or GNPDA2
   Evidence: PMID 10481053, 12965206, 14484386, 7577655

6. MAR04300, EC 2.6.1.16
   fructose-6-phosphate + glutamine => glucosamine-6-phosphate + glutamate  (cytosol)
   Genes: GFPT2 or GFPT1
   Evidence: PMID 10806197, 1247594 Closed in the default model.

7. MAR04628, EC 2.3.1.4
   acetyl-CoA + glucosamine-6-phosphate => CoA + H+ + N-acetylglucosamine-6-phosphate  (cytosol)
   Genes: GNPNAT1
   Evidence: PMID 10777580, 13428743, 2390284 Closed in the default model.

8. MAR04629, EC 3.5.1.25
   H2O + N-acetylglucosamine-6-phosphate => acetate + glucosamine-6-phosphate  (cytosol)
   Genes: AMDHD2 or CEMP1

9. MAR04631, EC 5.4.2.3
   N-acetylglucosamine-6-phosphate => N-acetylglucosamine-1-phosphate  (cytosol)
   Genes: PGM3
   Evidence: PMID 11004509, 1149741

10. MAR04158, EC 2.7.7.23
   H+ + N-acetylglucosamine-1-phosphate + UTP => PPi + UDP-N-acetylglucosamine  (cytosol)
   Genes: UAP1 or UAP1L1
   Evidence: PMID 6303311

11. MAR04159, EC 5.1.3.7
   UDP-N-acetyl-D-galactosamine <=> UDP-N-acetylglucosamine  (cytosol)
   Genes: GALE
   Evidence: PMID 11841944, 2820646, 656081

12. MAR04526, EC 5.1.3.14
   H2O + UDP-N-acetylglucosamine => H+ + N-acetyl-D-mannosamine + UDP  (cytosol)
   Genes: GNE
   Evidence: PMID 10431835, 15748884, 3740419, 4337336, 5063602, 5417402, 9305887, 9305888

13. MAR04527, EC 5.1.3.8
   N-acetyl-D-mannosamine <=> N-acetylglucosamine  (cytosol)
   Genes: RENBP
   Evidence: PMID 10502668, 11098137, 3977862, 3995085, 6303311, 9990133

14. MAR04524, EC 2.7.1.59
   ATP + N-acetylglucosamine => ADP + H+ + N-acetylglucosamine-6-phosphate  (cytosol)
   Genes: NAGK
   Evidence: PMID 10824116, 9523722

15. MAR04528, EC 2.7.1.60
   ATP + N-acetyl-D-mannosamine => ADP + H+ + N-acetylmannosamine-6-phosphate  (cytosol)
   Genes: GNE
   Evidence: PMID 10431835, 6303311

16. MAR04529, EC 2.5.1.56, 2.5.1.57
   H2O + N-acetylmannosamine-6-phosphate + PEP => N-acetylneuraminate-9-phosphate + Pi  (cytosol)
   Genes: NANS
   Evidence: PMID 10749855, 11886839, 3977862, 6093772

17. MAR04530, EC 3.1.3.29
   H2O + N-acetylneuraminate-9-phosphate => N-acetylneuraminate + Pi  (cytosol)
   Genes: NANP
   Evidence: PMID 16237198, 6093772, 6651781

18. MAR04531, EC 1.14.18.2
   H+ + N-acetylneuraminate + NADH + O2 => H2O + NAD+ + neungc  (cytosol)
   Evidence: PMID 11522391, 12192086

19. MAR04532, EC 2.7.7.43
   CMP-neuNGc + PPi <=> CTP + neungc  (cytosol)
   Genes: CMAS
   Evidence: PMID 1577759, 422125, 4288894, 4803836, 9689047

20. MAR08377, EC 2.7.7.43
   CTP + N-acetylneuraminate => CMP-N-acetylneuraminate + PPi  (cytosol)
   Genes: CMAS

21. MAR08373
   N-acetyl-D-mannosamine + pyruvate <=> N-acetylneuraminate  (cytosol)
   Genes: NPL

22. MAR04525, EC 5.1.3.14
   H2O + UDP-N-acetylglucosamine => H+ + N-acetyl-D-mannosamine + UDP  (endoplasmic reticulum)
   Genes: GNE
   Evidence: PMID 10431835, 15748884, 3740419, 4337336, 5063602, 5417402, 9305887, 9305888

23. MAR04533, EC 1.14.18.2
   CMP-neuNGc + H2O + NAD+ => CMP-N-acetylneuraminate + H+ + NADH + O2  (cytosol)
   Evidence: PMID 11211935, 2249689, 8112313 Closed in the default model.

24. MAR04534, EC 1.14.18.2
   CMP-neuNGc + H2O + NADP+ => CMP-N-acetylneuraminate + H+ + NADPH + O2  (cytosol)
   Evidence: PMID 10052592, 1964451, 2249689

25. MAR04536, EC 2.7.7.43
   CMP-N-acetylneuraminate + PPi <=> CTP + N-acetylneuraminate  (nucleus)
   Genes: CMAS
   Evidence: PMID 6084482, 9689047

26. MAR08366
   ATP + N-acetylgalactosamine => ADP + H+ + N-acetylgalactosamine-1-phosphate  (cytosol) Closed in the default model.

27. MAR08368
   H+ + N-acetylgalactosamine-1-phosphate + UTP => PPi + UDP-N-acetyl-D-galactosamine  (cytosol) Closed in the default model.

28. MAR08367
   ITP + N-acetylgalactosamine => H+ + IDP + N-acetylgalactosamine-1-phosphate  (cytosol) Closed in the default model.

29. MAR08371
   H2O + mannose-6-phosphate + PEP => 3-deoxy-D-glycero-D-galacto-2-nonulosonic acid-9-phosphate + Pi  (cytosol)
   Genes: NANS Closed in the default model.

30. MAR08372
   3-deoxy-D-glycero-D-galacto-2-nonulosonic acid-9-phosphate + H2O => 3-deoxy-D-glycero-D-galacto-2-nonulosonic acid + Pi  (cytosol) Closed in the default model.

31. MAR08375, EC 3.2.1.14
   chitin-component + H2O => N-acetylglucosamine  (cytosol)
   Genes: MANSC1 or CHI3L1 or CHIT1 or CHIA Closed in the default model.

32. MAR08376, EC 3.2.1.14
   chitin-component + H2O => N-acetylglucosamine  (extracellular)
   Genes: CHIA Closed in the default model.

Genes: CHIT1, CHIA, HEXB, HEXD, HEXA, UXS1, UAP1, UAP1L1, GALE, GNPDA1, GNPDA2, GFPT2, GFPT1, GCK, HKDC1, HK1, HK2, HK3, NAGK, GNE, RENBP, NANS, NANP, CMAS, GNPNAT1, AMDHD2, CEMP1, PGM3, NPL, MANSC1, CHI3L1